Cardiolipin Biosynthesis CL(12:0/16:0/21:0/23:0) (SMP0190724)

Organism: Homo sapiens
Category: Metabolite Pathway / Metabolic

Description:
Cardiolipin (CL) is an important component of the inner mitochondrial membrane where it constitutes about 20% of the total lipid composition. It is essential for the optimal function of numerous enzymes that are involved in mitochondrial energy metabolism (Wikipedia). Cardiolipin biosynthesis occurs mainly in the mitochondria, but there also exists an alternative synthesis route for CDP-diacylglycerol that takes place in the endoplasmic reticulum. This second route may supplement this pathway. All membrane-localized enzymes are coloured dark green in the image. First, dihydroxyacetone phosphate (or glycerone phosphate) from glycolysis is used by the cytosolic enzyme glycerol-3-phosphate dehydrogenase [NAD(+)] to synthesize sn-glycerol 3-phosphate. Second, the mitochondrial outer membrane enzyme glycerol-3-phosphate acyltransferase esterifies an acyl-group to the sn-1 position of sn-glycerol 3-phosphate to form 1-acyl-sn-glycerol 3-phosphate (lysophosphatidic acid or LPA). Third, the enzyme 1-acyl-sn-glycerol-3-phosphate acyltransferase converts LPA into phosphatidic acid (PA or 1,2-diacyl-sn-glycerol 3-phosphate) by esterifying an acyl-group to the sn-2 position of the glycerol backbone. PA is then transferred to the inner mitochondrial membrane to continue cardiolipin synthesis. Fourth, magnesium-dependent phosphatidate cytidylyltransferase catalyzes the conversion of PA into CDP-diacylglycerol. Fifth, CDP-diacylglycerol--glycerol-3-phosphate 3-phosphatidyltransferase synthesizes phosphatidylglycerophosphate (PGP). Sixth, phosphatidylglycerophosphatase and protein-tyrosine phosphatase dephosphorylates PGP to form phosphatidylglycerol (PG). Last, cardiolipin synthase catalyzes the synthesis of cardiolipin by transferring a phosphatidyl group from a second CDP-diacylglycerol to PG. It requires a divalent metal cation cofactor.

References:
PMID 16678169, PMID 21173190, PMID 22409430, PMID 16460752, PMID 24549054, PMID 7772607, PMID 14702039, PMID 17974005